SRR9205718.asm1 (Gibbons-Lab/2021_microbiome_course_data): Xylan Metabolism
Organism: an organism or community that the file does not name
5 reactions and 4 genes.
The model file names no subsystems; reactions are grouped by the subsystem or pathway that their identifiers have in BiGG, VMH, KEGG or MetaCyc, so a group may be only a fragment of its pathway.

1. Alpha-glucuronidase, de-branching xylan
   H2O + Xylan (4 backbone units, 1 glcur side chain) <=> D-Glucuronate + Xylotetraose  (cytosol)
   Genes: k141_174_80
   MetaNetX MNXR100232

2. Exo-xylosidase
   3 H2O + Xylotetraose <=> 4 D-Xylose  (cytosol)
   Genes: k141_155_50 or k141_67_84
   MetaNetX MNXR105258

3. Exo-xylosidase
   2 H2O + Xylotriose <=> 3 D-Xylose  (cytosol)
   Genes: k141_155_50 or k141_67_84
   MetaNetX MNXR105259

4. Exo-xylosidase
   H2O + Xylobiose <=> 2 D-Xylose  (cytosol)
   Genes: k141_155_50 or k141_67_84
   MetaNetX MNXR105260

5. Xylanase (endo-acting) (extracellular)
   H2O + Xylan (8 backbone units, 2 glcur side chain) => 2 Xylan (4 backbone units, 1 glcur side chain)  (extracellular space)
   Genes: k141_174_78
   MetaNetX MNXR105269